modelSbo (franciscozorrilla/Chalmers-iGEM2018): Reactions with no subsystem (part 2 of 8)
Organism: an organism or community that the file does not name
1246 reactions and 302 genes.

147. inositolphosphotransferase (PI (1-16:1, 2-18:1) MIPC-B (C24)), EC 2.-.-.-
   mannosylinositol phosphorylceramide B (C24) [Golgi] + 1-phosphatidyl-1D-myo-inositol (1-16:1, 2-18:1) [Golgi membrane] → inositol phosphomannosylinositol phosphoceramide B (C24) [Golgi] + diglyceride (1-16:1, 2-18:1) [Golgi membrane]
   Genes: KQC44894.1
   Note: Reaction included by getModelFromHomology

148. inositolphosphotransferase (PI (1-18:0, 2-18:1) MIPC-B (C24)), EC 2.-.-.-
   mannosylinositol phosphorylceramide B (C24) [Golgi] + 1-phosphatidyl-1D-myo-inositol (1-18:0, 2-18:1) [Golgi membrane] → inositol phosphomannosylinositol phosphoceramide B (C24) [Golgi] + diglyceride (1-18:0, 2-18:1) [Golgi membrane]
   Genes: KQC44894.1
   Note: Reaction included by getModelFromHomology

149. inositolphosphotransferase (PI (1-18:1, 2-18:1) MIPC-B (C24)), EC 2.-.-.-
   mannosylinositol phosphorylceramide B (C24) [Golgi] + 1-phosphatidyl-1D-myo-inositol (1-18:1, 2-18:1) [Golgi membrane] → inositol phosphomannosylinositol phosphoceramide B (C24) [Golgi] + diglyceride (1-18:1, 2-18:1) [Golgi membrane]
   Genes: KQC44894.1
   Note: Reaction included by getModelFromHomology

150. MIPC transport
   mannosylinositol phosphorylceramide B (C24) [Golgi] ⇌ mannosylinositol phosphorylceramide B (C24) [endoplasmic reticulum]
   Note: Modeling reaction required for growth, gene unknown

151. MIPC synthase, EC 2.-.-.-, 2.4.-.-
   GDP-alpha-D-mannose + inositol-P-ceramide B (C26) → GDP + mannosylinositol phosphorylceramide B (C26)  (Golgi)
   Genes: (KQC45452.1 and KQC40571.1) or KQC45567.1
   Note: Reaction included by getModelFromHomology

152. inositolphosphotransferase (PI (1-16:0, 2-16:1) MIPC-B (C26)), EC 2.-.-.-
   mannosylinositol phosphorylceramide B (C26) [Golgi] + 1-phosphatidyl-1D-myo-inositol (1-16:0, 2-16:1) [Golgi membrane] → inositol phosphomannosylinositol phosphoceramide B (C26) [Golgi] + diglyceride (1-16:0, 2-16:1) [Golgi membrane]
   Genes: KQC44894.1
   Note: Reaction included by getModelFromHomology

153. M(IP)2C transport
   inositol phosphomannosylinositol phosphoceramide B (C26) [Golgi] ⇌ inositol phosphomannosylinositol phosphoceramide B (C26) [endoplasmic reticulum]
   Note: Modeling reaction required for growth, gene unknown

154. inositolphosphotransferase (PI (1-16:1, 2-16:1) MIPC-B (C26)), EC 2.-.-.-
   mannosylinositol phosphorylceramide B (C26) [Golgi] + 1-phosphatidyl-1D-myo-inositol (1-16:1, 2-16:1) [Golgi membrane] → inositol phosphomannosylinositol phosphoceramide B (C26) [Golgi] + diglyceride (1-16:1, 2-16:1) [Golgi membrane]
   Genes: KQC44894.1
   Note: Reaction included by getModelFromHomology

155. inositolphosphotransferase (PI (1-18:0, 2-16:1) MIPC-B (C26)), EC 2.-.-.-
   mannosylinositol phosphorylceramide B (C26) [Golgi] + 1-phosphatidyl-1D-myo-inositol (1-18:0, 2-16:1) [Golgi membrane] → inositol phosphomannosylinositol phosphoceramide B (C26) [Golgi] + diglyceride (1-18:0, 2-16:1) [Golgi membrane]
   Genes: KQC44894.1
   Note: Reaction included by getModelFromHomology

156. inositolphosphotransferase (PI (1-18:1, 2-16:1) MIPC-B (C26)), EC 2.-.-.-
   mannosylinositol phosphorylceramide B (C26) [Golgi] + 1-phosphatidyl-1D-myo-inositol (1-18:1, 2-16:1) [Golgi membrane] → inositol phosphomannosylinositol phosphoceramide B (C26) [Golgi] + diglyceride (1-18:1, 2-16:1) [Golgi membrane]
   Genes: KQC44894.1
   Note: Reaction included by getModelFromHomology

157. inositolphosphotransferase (PI (1-16:0, 2-18:1) MIPC-B (C26)), EC 2.-.-.-
   mannosylinositol phosphorylceramide B (C26) [Golgi] + 1-phosphatidyl-1D-myo-inositol (1-16:0, 2-18:1) [Golgi membrane] → inositol phosphomannosylinositol phosphoceramide B (C26) [Golgi] + diglyceride (1-16:0, 2-18:1) [Golgi membrane]
   Genes: KQC44894.1
   Note: Reaction included by getModelFromHomology

158. inositolphosphotransferase (PI (1-16:1, 2-18:1) MIPC-B (C26)), EC 2.-.-.-
   mannosylinositol phosphorylceramide B (C26) [Golgi] + 1-phosphatidyl-1D-myo-inositol (1-16:1, 2-18:1) [Golgi membrane] → inositol phosphomannosylinositol phosphoceramide B (C26) [Golgi] + diglyceride (1-16:1, 2-18:1) [Golgi membrane]
   Genes: KQC44894.1
   Note: Reaction included by getModelFromHomology

159. inositolphosphotransferase (PI (1-18:0, 2-18:1) MIPC-B (C26)), EC 2.-.-.-
   mannosylinositol phosphorylceramide B (C26) [Golgi] + 1-phosphatidyl-1D-myo-inositol (1-18:0, 2-18:1) [Golgi membrane] → inositol phosphomannosylinositol phosphoceramide B (C26) [Golgi] + diglyceride (1-18:0, 2-18:1) [Golgi membrane]
   Genes: KQC44894.1
   Note: Reaction included by getModelFromHomology

160. inositolphosphotransferase (PI (1-18:1, 2-18:1) MIPC-B (C26)), EC 2.-.-.-
   mannosylinositol phosphorylceramide B (C26) [Golgi] + 1-phosphatidyl-1D-myo-inositol (1-18:1, 2-18:1) [Golgi membrane] → inositol phosphomannosylinositol phosphoceramide B (C26) [Golgi] + diglyceride (1-18:1, 2-18:1) [Golgi membrane]
   Genes: KQC44894.1
   Note: Reaction included by getModelFromHomology

161. MIPC transport
   mannosylinositol phosphorylceramide B (C26) [Golgi] ⇌ mannosylinositol phosphorylceramide B (C26) [endoplasmic reticulum]
   Note: Modeling reaction required for growth, gene unknown

162. MIPC synthase, EC 2.-.-.-, 2.4.-.-
   GDP-alpha-D-mannose + inositol-P-ceramide C (C24) → GDP + mannosylinositol phosphorylceramide C (C24)  (Golgi)
   Genes: (KQC45452.1 and KQC40571.1) or KQC45567.1
   Note: Reaction included by getModelFromHomology

163. inositolphosphotransferase (PI (1-16:0, 2-16:1) MIPC-C (C24)), EC 2.-.-.-
   mannosylinositol phosphorylceramide C (C24) [Golgi] + 1-phosphatidyl-1D-myo-inositol (1-16:0, 2-16:1) [Golgi membrane] → inositol phosphomannosylinositol phosphoceramide C (C24) [Golgi] + diglyceride (1-16:0, 2-16:1) [Golgi membrane]
   Genes: KQC44894.1
   Note: Reaction included by getModelFromHomology

164. M(IP)2C transport
   inositol phosphomannosylinositol phosphoceramide C (C24) [Golgi] ⇌ inositol phosphomannosylinositol phosphoceramide C (C24) [endoplasmic reticulum]
   Note: Modeling reaction required for growth, gene unknown

165. inositolphosphotransferase (PI (1-16:1, 2-16:1) MIPC-C (C24)), EC 2.-.-.-
   mannosylinositol phosphorylceramide C (C24) [Golgi] + 1-phosphatidyl-1D-myo-inositol (1-16:1, 2-16:1) [Golgi membrane] → inositol phosphomannosylinositol phosphoceramide C (C24) [Golgi] + diglyceride (1-16:1, 2-16:1) [Golgi membrane]
   Genes: KQC44894.1
   Note: Reaction included by getModelFromHomology

166. inositolphosphotransferase (PI (1-18:0, 2-16:1) MIPC-C (C24)), EC 2.-.-.-
   mannosylinositol phosphorylceramide C (C24) [Golgi] + 1-phosphatidyl-1D-myo-inositol (1-18:0, 2-16:1) [Golgi membrane] → inositol phosphomannosylinositol phosphoceramide C (C24) [Golgi] + diglyceride (1-18:0, 2-16:1) [Golgi membrane]
   Genes: KQC44894.1
   Note: Reaction included by getModelFromHomology

167. inositolphosphotransferase (PI (1-18:1, 2-16:1) MIPC-C (C24)), EC 2.-.-.-
   mannosylinositol phosphorylceramide C (C24) [Golgi] + 1-phosphatidyl-1D-myo-inositol (1-18:1, 2-16:1) [Golgi membrane] → inositol phosphomannosylinositol phosphoceramide C (C24) [Golgi] + diglyceride (1-18:1, 2-16:1) [Golgi membrane]
   Genes: KQC44894.1
   Note: Reaction included by getModelFromHomology

168. inositolphosphotransferase (PI (1-16:0, 2-18:1) MIPC-C (C24)), EC 2.-.-.-
   mannosylinositol phosphorylceramide C (C24) [Golgi] + 1-phosphatidyl-1D-myo-inositol (1-16:0, 2-18:1) [Golgi membrane] → inositol phosphomannosylinositol phosphoceramide C (C24) [Golgi] + diglyceride (1-16:0, 2-18:1) [Golgi membrane]
   Genes: KQC44894.1
   Note: Reaction included by getModelFromHomology

169. inositolphosphotransferase (PI (1-16:1, 2-18:1) MIPC-C (C24)), EC 2.-.-.-
   mannosylinositol phosphorylceramide C (C24) [Golgi] + 1-phosphatidyl-1D-myo-inositol (1-16:1, 2-18:1) [Golgi membrane] → inositol phosphomannosylinositol phosphoceramide C (C24) [Golgi] + diglyceride (1-16:1, 2-18:1) [Golgi membrane]
   Genes: KQC44894.1
   Note: Reaction included by getModelFromHomology

170. inositolphosphotransferase (PI (1-18:0, 2-18:1) MIPC-C (C24)), EC 2.-.-.-
   mannosylinositol phosphorylceramide C (C24) [Golgi] + 1-phosphatidyl-1D-myo-inositol (1-18:0, 2-18:1) [Golgi membrane] → inositol phosphomannosylinositol phosphoceramide C (C24) [Golgi] + diglyceride (1-18:0, 2-18:1) [Golgi membrane]
   Genes: KQC44894.1
   Note: Reaction included by getModelFromHomology

171. inositolphosphotransferase (PI (1-18:1, 2-18:1) MIPC-C (C24)), EC 2.-.-.-
   mannosylinositol phosphorylceramide C (C24) [Golgi] + 1-phosphatidyl-1D-myo-inositol (1-18:1, 2-18:1) [Golgi membrane] → inositol phosphomannosylinositol phosphoceramide C (C24) [Golgi] + diglyceride (1-18:1, 2-18:1) [Golgi membrane]
   Genes: KQC44894.1
   Note: Reaction included by getModelFromHomology

172. MIPC transport
   mannosylinositol phosphorylceramide C (C24) [Golgi] ⇌ mannosylinositol phosphorylceramide C (C24) [endoplasmic reticulum]
   Note: Modeling reaction required for growth, gene unknown

173. MIPC synthase, EC 2.-.-.-, 2.4.-.-
   GDP-alpha-D-mannose + inositol-P-ceramide C (C26) → GDP + mannosylinositol phosphorylceramide C (C26)  (Golgi)
   Genes: (KQC45452.1 and KQC40571.1) or KQC45567.1
   Note: Reaction included by getModelFromHomology

174. inositolphosphotransferase (PI (1-16:0, 2-16:1) MIPC-C (C26)), EC 2.-.-.-
   mannosylinositol phosphorylceramide C (C26) [Golgi] + 1-phosphatidyl-1D-myo-inositol (1-16:0, 2-16:1) [Golgi membrane] → inositol phosphomannosylinositol phosphoceramide C (C26) [Golgi] + diglyceride (1-16:0, 2-16:1) [Golgi membrane]
   Genes: KQC44894.1
   Note: Reaction included by getModelFromHomology

175. M(IP)2C transport
   inositol phosphomannosylinositol phosphoceramide C (C26) [Golgi] ⇌ inositol phosphomannosylinositol phosphoceramide C (C26) [endoplasmic reticulum]
   Note: Modeling reaction required for growth, gene unknown

176. inositolphosphotransferase (PI (1-16:1, 2-16:1) MIPC-C (C26)), EC 2.-.-.-
   mannosylinositol phosphorylceramide C (C26) [Golgi] + 1-phosphatidyl-1D-myo-inositol (1-16:1, 2-16:1) [Golgi membrane] → inositol phosphomannosylinositol phosphoceramide C (C26) [Golgi] + diglyceride (1-16:1, 2-16:1) [Golgi membrane]
   Genes: KQC44894.1
   Note: Reaction included by getModelFromHomology

177. inositolphosphotransferase (PI (1-18:0, 2-16:1) MIPC-C (C26)), EC 2.-.-.-
   mannosylinositol phosphorylceramide C (C26) [Golgi] + 1-phosphatidyl-1D-myo-inositol (1-18:0, 2-16:1) [Golgi membrane] → inositol phosphomannosylinositol phosphoceramide C (C26) [Golgi] + diglyceride (1-18:0, 2-16:1) [Golgi membrane]
   Genes: KQC44894.1
   Note: Reaction included by getModelFromHomology

178. inositolphosphotransferase (PI (1-18:1, 2-16:1) MIPC-C (C26)), EC 2.-.-.-
   mannosylinositol phosphorylceramide C (C26) [Golgi] + 1-phosphatidyl-1D-myo-inositol (1-18:1, 2-16:1) [Golgi membrane] → inositol phosphomannosylinositol phosphoceramide C (C26) [Golgi] + diglyceride (1-18:1, 2-16:1) [Golgi membrane]
   Genes: KQC44894.1
   Note: Reaction included by getModelFromHomology

179. inositolphosphotransferase (PI (1-16:0, 2-18:1) MIPC-C (C26)), EC 2.-.-.-
   mannosylinositol phosphorylceramide C (C26) [Golgi] + 1-phosphatidyl-1D-myo-inositol (1-16:0, 2-18:1) [Golgi membrane] → inositol phosphomannosylinositol phosphoceramide C (C26) [Golgi] + diglyceride (1-16:0, 2-18:1) [Golgi membrane]
   Genes: KQC44894.1
   Note: Reaction included by getModelFromHomology

180. inositolphosphotransferase (PI (1-16:1, 2-18:1) MIPC-C (C26)), EC 2.-.-.-
   mannosylinositol phosphorylceramide C (C26) [Golgi] + 1-phosphatidyl-1D-myo-inositol (1-16:1, 2-18:1) [Golgi membrane] → inositol phosphomannosylinositol phosphoceramide C (C26) [Golgi] + diglyceride (1-16:1, 2-18:1) [Golgi membrane]
   Genes: KQC44894.1
   Note: Reaction included by getModelFromHomology

181. inositolphosphotransferase (PI (1-18:0, 2-18:1) MIPC-C (C26)), EC 2.-.-.-
   mannosylinositol phosphorylceramide C (C26) [Golgi] + 1-phosphatidyl-1D-myo-inositol (1-18:0, 2-18:1) [Golgi membrane] → inositol phosphomannosylinositol phosphoceramide C (C26) [Golgi] + diglyceride (1-18:0, 2-18:1) [Golgi membrane]
   Genes: KQC44894.1
   Note: Reaction included by getModelFromHomology

182. inositolphosphotransferase (PI (1-18:1, 2-18:1) MIPC-C (C26)), EC 2.-.-.-
   mannosylinositol phosphorylceramide C (C26) [Golgi] + 1-phosphatidyl-1D-myo-inositol (1-18:1, 2-18:1) [Golgi membrane] → inositol phosphomannosylinositol phosphoceramide C (C26) [Golgi] + diglyceride (1-18:1, 2-18:1) [Golgi membrane]
   Genes: KQC44894.1
   Note: Reaction included by getModelFromHomology

183. MIPC transport
   mannosylinositol phosphorylceramide C (C26) [Golgi] ⇌ mannosylinositol phosphorylceramide C (C26) [endoplasmic reticulum]
   Note: Modeling reaction required for growth, gene unknown

184. MIPC synthase, EC 2.-.-.-, 2.4.-.-
   GDP-alpha-D-mannose + inositol-P-ceramide D (C24) → GDP + mannosylinositol phosphorylceramide D (C24)  (Golgi)
   Genes: (KQC45452.1 and KQC40571.1) or KQC45567.1
   Note: Reaction included by getModelFromHomology

185. inositolphosphotransferase (PI (1-16:0, 2-16:1) MIPC-D (C24)), EC 2.-.-.-
   mannosylinositol phosphorylceramide D (C24) [Golgi] + 1-phosphatidyl-1D-myo-inositol (1-16:0, 2-16:1) [Golgi membrane] → inositol phosphomannosylinositol phosphoceramide D (C24) [Golgi] + diglyceride (1-16:0, 2-16:1) [Golgi membrane]
   Genes: KQC44894.1
   Note: Reaction included by getModelFromHomology

186. M(IP)2C transport
   inositol phosphomannosylinositol phosphoceramide D (C24) [Golgi] ⇌ inositol phosphomannosylinositol phosphoceramide D (C24) [endoplasmic reticulum]
   Note: Modeling reaction required for growth, gene unknown

187. inositolphosphotransferase (PI (1-16:1, 2-16:1) MIPC-D (C24)), EC 2.-.-.-
   mannosylinositol phosphorylceramide D (C24) [Golgi] + 1-phosphatidyl-1D-myo-inositol (1-16:1, 2-16:1) [Golgi membrane] → inositol phosphomannosylinositol phosphoceramide D (C24) [Golgi] + diglyceride (1-16:1, 2-16:1) [Golgi membrane]
   Genes: KQC44894.1
   Note: Reaction included by getModelFromHomology

188. inositolphosphotransferase (PI (1-18:0, 2-16:1) MIPC-D (C24)), EC 2.-.-.-
   mannosylinositol phosphorylceramide D (C24) [Golgi] + 1-phosphatidyl-1D-myo-inositol (1-18:0, 2-16:1) [Golgi membrane] → inositol phosphomannosylinositol phosphoceramide D (C24) [Golgi] + diglyceride (1-18:0, 2-16:1) [Golgi membrane]
   Genes: KQC44894.1
   Note: Reaction included by getModelFromHomology

189. inositolphosphotransferase (PI (1-18:1, 2-16:1) MIPC-D (C24)), EC 2.-.-.-
   mannosylinositol phosphorylceramide D (C24) [Golgi] + 1-phosphatidyl-1D-myo-inositol (1-18:1, 2-16:1) [Golgi membrane] → inositol phosphomannosylinositol phosphoceramide D (C24) [Golgi] + diglyceride (1-18:1, 2-16:1) [Golgi membrane]
   Genes: KQC44894.1
   Note: Reaction included by getModelFromHomology

190. inositolphosphotransferase (PI (1-16:0, 2-18:1) MIPC-D (C24)), EC 2.-.-.-
   mannosylinositol phosphorylceramide D (C24) [Golgi] + 1-phosphatidyl-1D-myo-inositol (1-16:0, 2-18:1) [Golgi membrane] → inositol phosphomannosylinositol phosphoceramide D (C24) [Golgi] + diglyceride (1-16:0, 2-18:1) [Golgi membrane]
   Genes: KQC44894.1
   Note: Reaction included by getModelFromHomology

191. inositolphosphotransferase (PI (1-16:1, 2-18:1) MIPC-D (C24)), EC 2.-.-.-
   mannosylinositol phosphorylceramide D (C24) [Golgi] + 1-phosphatidyl-1D-myo-inositol (1-16:1, 2-18:1) [Golgi membrane] → inositol phosphomannosylinositol phosphoceramide D (C24) [Golgi] + diglyceride (1-16:1, 2-18:1) [Golgi membrane]
   Genes: KQC44894.1
   Note: Reaction included by getModelFromHomology

192. inositolphosphotransferase (PI (1-18:0, 2-18:1) MIPC-D (C24)), EC 2.-.-.-
   mannosylinositol phosphorylceramide D (C24) [Golgi] + 1-phosphatidyl-1D-myo-inositol (1-18:0, 2-18:1) [Golgi membrane] → inositol phosphomannosylinositol phosphoceramide D (C24) [Golgi] + diglyceride (1-18:0, 2-18:1) [Golgi membrane]
   Genes: KQC44894.1
   Note: Reaction included by getModelFromHomology

193. inositolphosphotransferase (PI (1-18:1, 2-18:1) MIPC-D (C24)), EC 2.-.-.-
   mannosylinositol phosphorylceramide D (C24) [Golgi] + 1-phosphatidyl-1D-myo-inositol (1-18:1, 2-18:1) [Golgi membrane] → inositol phosphomannosylinositol phosphoceramide D (C24) [Golgi] + diglyceride (1-18:1, 2-18:1) [Golgi membrane]
   Genes: KQC44894.1
   Note: Reaction included by getModelFromHomology

194. MIPC transport
   mannosylinositol phosphorylceramide D (C24) [Golgi] ⇌ mannosylinositol phosphorylceramide D (C24) [endoplasmic reticulum]
   Note: Modeling reaction required for growth, gene unknown

195. MIPC synthase, EC 2.-.-.-, 2.4.-.-
   GDP-alpha-D-mannose + inositol-P-ceramide D (C26) → GDP + mannosylinositol phosphorylceramide D (C26)  (Golgi)
   Genes: (KQC45452.1 and KQC40571.1) or KQC45567.1
   Note: Reaction included by getModelFromHomology

196. inositolphosphotransferase (PI (1-16:0, 2-16:1) MIPC-D (C26)), EC 2.-.-.-
   mannosylinositol phosphorylceramide D (C26) [Golgi] + 1-phosphatidyl-1D-myo-inositol (1-16:0, 2-16:1) [Golgi membrane] → inositol phosphomannosylinositol phosphoceramide D (C26) [Golgi] + diglyceride (1-16:0, 2-16:1) [Golgi membrane]
   Genes: KQC44894.1
   Note: Reaction included by getModelFromHomology

197. M(IP)2C transport
   inositol phosphomannosylinositol phosphoceramide D (C26) [Golgi] ⇌ inositol phosphomannosylinositol phosphoceramide D (C26) [endoplasmic reticulum]
   Note: Modeling reaction required for growth, gene unknown

198. inositolphosphotransferase (PI (1-16:1, 2-16:1) MIPC-D (C26)), EC 2.-.-.-
   mannosylinositol phosphorylceramide D (C26) [Golgi] + 1-phosphatidyl-1D-myo-inositol (1-16:1, 2-16:1) [Golgi membrane] → inositol phosphomannosylinositol phosphoceramide D (C26) [Golgi] + diglyceride (1-16:1, 2-16:1) [Golgi membrane]
   Genes: KQC44894.1
   Note: Reaction included by getModelFromHomology

199. inositolphosphotransferase (PI (1-18:0, 2-16:1) MIPC-D (C26)), EC 2.-.-.-
   mannosylinositol phosphorylceramide D (C26) [Golgi] + 1-phosphatidyl-1D-myo-inositol (1-18:0, 2-16:1) [Golgi membrane] → inositol phosphomannosylinositol phosphoceramide D (C26) [Golgi] + diglyceride (1-18:0, 2-16:1) [Golgi membrane]
   Genes: KQC44894.1
   Note: Reaction included by getModelFromHomology

200. inositolphosphotransferase (PI (1-18:1, 2-16:1) MIPC-D (C26)), EC 2.-.-.-
   mannosylinositol phosphorylceramide D (C26) [Golgi] + 1-phosphatidyl-1D-myo-inositol (1-18:1, 2-16:1) [Golgi membrane] → inositol phosphomannosylinositol phosphoceramide D (C26) [Golgi] + diglyceride (1-18:1, 2-16:1) [Golgi membrane]
   Genes: KQC44894.1
   Note: Reaction included by getModelFromHomology

201. inositolphosphotransferase (PI (1-16:0, 2-18:1) MIPC-D (C26)), EC 2.-.-.-
   mannosylinositol phosphorylceramide D (C26) [Golgi] + 1-phosphatidyl-1D-myo-inositol (1-16:0, 2-18:1) [Golgi membrane] → inositol phosphomannosylinositol phosphoceramide D (C26) [Golgi] + diglyceride (1-16:0, 2-18:1) [Golgi membrane]
   Genes: KQC44894.1
   Note: Reaction included by getModelFromHomology

202. inositolphosphotransferase (PI (1-16:1, 2-18:1) MIPC-D (C26)), EC 2.-.-.-
   mannosylinositol phosphorylceramide D (C26) [Golgi] + 1-phosphatidyl-1D-myo-inositol (1-16:1, 2-18:1) [Golgi membrane] → inositol phosphomannosylinositol phosphoceramide D (C26) [Golgi] + diglyceride (1-16:1, 2-18:1) [Golgi membrane]
   Genes: KQC44894.1
   Note: Reaction included by getModelFromHomology

203. inositolphosphotransferase (PI (1-18:0, 2-18:1) MIPC-D (C26)), EC 2.-.-.-
   mannosylinositol phosphorylceramide D (C26) [Golgi] + 1-phosphatidyl-1D-myo-inositol (1-18:0, 2-18:1) [Golgi membrane] → inositol phosphomannosylinositol phosphoceramide D (C26) [Golgi] + diglyceride (1-18:0, 2-18:1) [Golgi membrane]
   Genes: KQC44894.1
   Note: Reaction included by getModelFromHomology

204. inositolphosphotransferase (PI (1-18:1, 2-18:1) MIPC-D (C26)), EC 2.-.-.-
   mannosylinositol phosphorylceramide D (C26) [Golgi] + 1-phosphatidyl-1D-myo-inositol (1-18:1, 2-18:1) [Golgi membrane] → inositol phosphomannosylinositol phosphoceramide D (C26) [Golgi] + diglyceride (1-18:1, 2-18:1) [Golgi membrane]
   Genes: KQC44894.1
   Note: Reaction included by getModelFromHomology

205. MIPC transport
   mannosylinositol phosphorylceramide D (C26) [Golgi] ⇌ mannosylinositol phosphorylceramide D (C26) [endoplasmic reticulum]
   Note: Modeling reaction required for growth, gene unknown

206. GDP-alpha-D-mannose transport
   GDP-alpha-D-mannose [cytoplasm] ⇌ GDP-alpha-D-mannose [Golgi]
   Note: Modeling reaction required for growth, gene unknown

207. 5'-nucleotidase (GMP)
   GMP + H2O → guanosine + phosphate  (cytoplasm)
   Genes: KQC44070.1 or KQC44348.1
   Note: Reaction included by getModelFromHomology

208. guanosine transport
   guanosine [cytoplasm] → guanosine [mitochondrion]
   Note: Modeling reaction required for growth, gene unknown

209. RNA pseudoreaction
   0.0421665 AMP + 0.0409749 CMP + 0.0421665 GMP + 0.0549082 UMP → RNA  (cytoplasm)
   Genes: KQC40468.1 or KQC40767.1 or KQC40848.1 or KQC41445.1 or KQC41579.1 or KQC42628.1 or KQC42670.1 or KQC42939.1 or KQC42940.1 or KQC42968.1 or KQC43201.1 or KQC44584.1 or KQC44851.1 or KQC45053.1 or KQC45111.1 or KQC45260.1 or KQC45385.1 or KQC45673.1
   Note: Reaction included by getModelFromHomology

210. ribonucleoside-triphosphate reductase (ATP)
   ATP + TRX1 → dATP + H2O + TRX1 disulphide  (cytoplasm)
   Genes: KQC42167.1 or KQC43692.1
   Note: Reaction included by getModelFromHomology

211. ribonucleoside-triphosphate reductase (CTP)
   CTP + TRX1 → dCTP + H2O + TRX1 disulphide  (cytoplasm)
   Genes: KQC42167.1 or KQC43692.1
   Note: Reaction included by getModelFromHomology

212. ribonucleoside-triphosphate reductase (GTP)
   GTP + TRX1 → dGTP + H2O + TRX1 disulphide  (cytoplasm)
   Genes: KQC42167.1 or KQC43692.1
   Note: Reaction included by getModelFromHomology

213. ribonucleoside-triphosphate reductase (UTP)
   UTP + TRX1 → dUTP + H2O + TRX1 disulphide  (cytoplasm)
   Genes: KQC42167.1 or KQC43692.1
   Note: Reaction included by getModelFromHomology

214. thioredoxin, EC 1.11.1.15
   hydrogen peroxide + TRX1 → 2 H2O + TRX1 disulphide  (nucleus)
   Genes: (KQC43219.1 and KQC42167.1) or (KQC43692.1 and KQC43219.1) or KQC42167.1 or KQC43692.1
   Note: Reaction included by getModelFromHomology

215. 3-hydroxyacyl-thioester dehydratase (trans-but-2-enoyl-ACP), EC 4.2.1.-
   3-hydroxybutanoyl-ACP ⇌ H2O + trans-but-2-enoyl-ACP  (mitochondrion)
   Genes: KQC43506.1
   Note: Reaction included by getModelFromHomology

216. 3-hydroxyacyl-thioester dehydratase (trans-hex-2-enoyl-ACP), EC 4.2.1.-
   3-hydroxyhexanoyl-ACP ⇌ H2O + trans-hex-2-enoyl-ACP  (mitochondrion)
   Genes: KQC43506.1
   Note: Reaction included by getModelFromHomology

217. 3-hydroxyacyl-thioester dehydratase (trans-oct-2-enoyl-ACP), EC 4.2.1.-
   3-hydroxyoctanoyl-ACP ⇌ H2O + trans-oct-2-enoyl-ACP  (mitochondrion)
   Genes: KQC43506.1
   Note: Reaction included by getModelFromHomology

218. fatty-acid--CoA ligase (behenate), ER membrane
   CoA + ATP + behenate ⇌ docosanoyl-CoA + AMP + diphosphate  (endoplasmic reticulum membrane)
   Genes: KQC45457.1
   Note: Reaction included by getModelFromHomology

219. docosanoyl-CoA transport, cytoplasm-ER membrane
   docosanoyl-CoA [cytoplasm] ⇌ docosanoyl-CoA [endoplasmic reticulum membrane]
   Note: Modeling reaction required for growth, gene unknown

220. fatty-acid--CoA ligase (behenate), lipid particle
   CoA + ATP + behenate ⇌ diphosphate + AMP + docosanoyl-CoA  (lipid particle)
   Genes: KQC45457.1
   Note: Reaction included by getModelFromHomology

221. docosanoyl-CoA transport, lipid particle-cytoplasm
   docosanoyl-CoA [lipid particle] ⇌ docosanoyl-CoA [cytoplasm]
   Note: Modeling reaction required for growth, gene unknown

222. docosanoyl-CoA transport, cell envelope-cytoplasm
   docosanoyl-CoA [cell envelope] ⇌ docosanoyl-CoA [cytoplasm]
   Note: Modeling reaction required for growth, gene unknown

223. 2-enoyl-CoA hydratase (3-hydroxydecanoyl-CoA), EC 1.1.1.n12, 4.2.1.119
   H2O + trans-dec-2-enoyl-CoA → (R)-3-hydroxydecanoyl-CoA  (peroxisome)
   Genes: KQC42621.1
   Note: Reaction included by getModelFromHomology

224. 3-hydroxyacyl-CoA dehydrogenase (3-oxodecanoyl-CoA), EC 1.1.1.n12, 4.2.1.119
   (R)-3-hydroxydecanoyl-CoA + NAD → 3-oxodecanoyl-CoA + H+ + NADH  (peroxisome)
   Genes: KQC42621.1
   Note: Reaction included by getModelFromHomology

225. 2-enoyl-CoA hydratase (3-hydroxydodecanoyl-CoA), EC 1.1.1.n12, 4.2.1.119
   H2O + trans-dodec-2-enoyl-CoA → (R)-3-hydroxylauroyl-CoA  (peroxisome)
   Genes: KQC42621.1
   Note: Reaction included by getModelFromHomology

226. 3-hydroxyacyl-CoA dehydrogenase (3-oxododecanoyl-CoA), EC 1.1.1.n12, 4.2.1.119
   (R)-3-hydroxylauroyl-CoA + NAD → 3-oxolauroyl-CoA + H+ + NADH  (peroxisome)
   Genes: KQC42621.1
   Note: Reaction included by getModelFromHomology

227. 2-enoyl-CoA hydratase (3-hydroxytetradecanoyl-CoA), EC 1.1.1.n12, 4.2.1.119
   H2O + trans-tetradec-2-enoyl-CoA → (S)-3-hydroxytetradecanoyl-CoA  (peroxisome)
   Genes: KQC42621.1
   Note: Reaction included by getModelFromHomology

228. 3-hydroxyacyl-CoA dehydrogenase (3-oxotetradecanoyl-CoA), EC 1.1.1.n12, 4.2.1.119
   (S)-3-hydroxytetradecanoyl-CoA + NAD → 3-oxotetradecanoyl-CoA + H+ + NADH  (peroxisome)
   Genes: KQC42621.1
   Note: Reaction included by getModelFromHomology

229. 2-enoyl-CoA hydratase (3-hydroxyhexadecanoyl-CoA), EC 1.1.1.n12, 4.2.1.119
   H2O + hexadec-2-enoyl-CoA → (S)-3-hydroxypalmitoyl-CoA  (peroxisome)
   Genes: KQC42621.1
   Note: Reaction included by getModelFromHomology

230. 3-hydroxyacyl-CoA dehydrogenase (3-oxohexadecanoyl-CoA), EC 1.1.1.n12, 4.2.1.119
   (S)-3-hydroxypalmitoyl-CoA + NAD → 3-oxopalmitoyl-CoA + H+ + NADH  (peroxisome)
   Genes: KQC42621.1
   Note: Reaction included by getModelFromHomology

231. 2-enoyl-CoA hydratase (3-hydroxyoctadecanoyl-CoA), EC 1.1.1.n12, 4.2.1.119
   H2O + trans-octadec-2-enoyl-CoA → 3-hydroxyoctadecanoyl-CoA  (peroxisome)
   Genes: KQC42621.1
   Note: Reaction included by getModelFromHomology

232. 3-hydroxyacyl-CoA dehydrogenase (3-oxooctadecanoyl-CoA), EC 1.1.1.n12, 4.2.1.119
   3-hydroxyoctadecanoyl-CoA + NAD → 3-oxooctadecanoyl-CoA + H+ + NADH  (peroxisome)
   Genes: KQC42621.1
   Note: Reaction included by getModelFromHomology

233. 2-enoyl-CoA hydratase (3-hydroxyhexacosanoyl-CoA), EC 1.1.1.n12, 4.2.1.119
   H2O + trans-hexacos-2-enoyl-CoA → (S)-3-hydroxyhexacosanoyl-CoA  (peroxisome)
   Genes: KQC42621.1
   Note: Reaction included by getModelFromHomology

234. 3-hydroxyacyl-CoA dehydrogenase (3-oxohexacosanoyl-CoA), EC 1.1.1.n12, 4.2.1.119
   (S)-3-hydroxyhexacosanoyl-CoA + NAD → 3-oxohexacosanoyl-CoA + H+ + NADH  (peroxisome)
   Genes: KQC42621.1
   Note: Reaction included by getModelFromHomology

235. 2-enoyl-CoA hydratase (3-hydroxybutanoyl-CoA), EC 1.1.1.n12, 4.2.1.119
   H2O + but-2-enoyl-CoA → (R)-3-hydroxybutanoyl-CoA  (peroxisome)
   Genes: KQC42621.1
   Note: Reaction included by getModelFromHomology

236. 3-hydroxyacyl-CoA dehydrogenase (3-oxobutanoyl-CoA), EC 1.1.1.n12, 4.2.1.119
   NAD + (R)-3-hydroxybutanoyl-CoA → H+ + NADH + acetoacetyl-CoA  (peroxisome)
   Genes: KQC42621.1
   Note: Reaction included by getModelFromHomology

237. 2-enoyl-CoA hydratase (3-hydroxyhexanoyl-CoA), EC 1.1.1.n12, 4.2.1.119
   H2O + trans-hex-2-enoyl-CoA → (R)-3-hydroxyhexanoyl-CoA  (peroxisome)
   Genes: KQC42621.1
   Note: Reaction included by getModelFromHomology

238. 3-hydroxyacyl-CoA dehydrogenase (3-oxohexanoyl-CoA), EC 1.1.1.n12, 4.2.1.119
   NAD + (R)-3-hydroxyhexanoyl-CoA → H+ + NADH + 3-oxohexanoyl-CoA  (peroxisome)
   Genes: KQC42621.1
   Note: Reaction included by getModelFromHomology

239. 2-enoyl-CoA hydratase (3-hydroxyoctanoyl-CoA), EC 1.1.1.n12, 4.2.1.119
   H2O + trans-oct-2-enoyl-CoA → (R)-3-hydroxyoctanoyl-CoA  (peroxisome)
   Genes: KQC42621.1
   Note: Reaction included by getModelFromHomology

240. 3-hydroxyacyl-CoA dehydrogenase (3-oxooctanoyl-CoA), EC 1.1.1.n12, 4.2.1.119
   NAD + (R)-3-hydroxyoctanoyl-CoA → H+ + NADH + 3-oxooctanoyl-CoA  (peroxisome)
   Genes: KQC42621.1
   Note: Reaction included by getModelFromHomology

241. 2-enoyl-CoA hydratase (3-hydroxyicosanoyl-CoA), EC 1.1.1.n12, 4.2.1.119
   H2O + trans-icos-2-enoyl-CoA → (R)-3-hydroxyicosanoyl-CoA  (peroxisome)
   Genes: KQC42621.1
   Note: Reaction included by getModelFromHomology

242. 3-hydroxyacyl-CoA dehydrogenase (3-oxoicosanoyl-CoA), EC 1.1.1.n12, 4.2.1.119
   NAD + (R)-3-hydroxyicosanoyl-CoA → H+ + NADH + 3-oxoicosanoyl-CoA  (peroxisome)
   Genes: KQC42621.1
   Note: Reaction included by getModelFromHomology

243. 2-enoyl-CoA hydratase (3-hydroxydocosanoyl-CoA), EC 1.1.1.n12, 4.2.1.119
   H2O + trans-docos-2-enoyl-CoA → (R)-3-hydroxydocosanoyl-CoA  (peroxisome)
   Genes: KQC42621.1
   Note: Reaction included by getModelFromHomology

244. 3-hydroxyacyl-CoA dehydrogenase (3-oxodocosanoyl-CoA), EC 1.1.1.n12, 4.2.1.119
   NAD + (R)-3-hydroxydocosanoyl-CoA → H+ + NADH + 3-oxodocosanoyl-CoA  (peroxisome)
   Genes: KQC42621.1
   Note: Reaction included by getModelFromHomology

245. 2-enoyl-CoA hydratase (3-hydroxytetracosanoyl-CoA), EC 1.1.1.n12, 4.2.1.119
   H2O + trans-tetracos-2-enoyl-CoA → (R)-3-hydroxytetracosanoyl-CoA  (peroxisome)
   Genes: KQC42621.1
   Note: Reaction included by getModelFromHomology

246. 3-hydroxyacyl-CoA dehydrogenase (3-oxotetracosanoyl-CoA), EC 1.1.1.n12, 4.2.1.119
   NAD + (R)-3-hydroxytetracosanoyl-CoA → H+ + NADH + 3-oxotetracosanoyl-CoA  (peroxisome)
   Genes: KQC42621.1
   Note: Reaction included by getModelFromHomology

247. 2-enoyl-CoA hydratase (3-hydroxy-cis-hexadec-9-enoyl-CoA), EC 1.1.1.n12, 4.2.1.119
   H2O + trans-2,cis-9-hexadecadienoyl-CoA → (R)-3-hydroxy-cis-hexadec-9-enoyl-CoA  (peroxisome)
   Genes: KQC42621.1
   Note: Reaction included by getModelFromHomology

248. 3-hydroxyacyl-CoA dehydrogenase (3-oxo-cis-hexadec-9-enoyl-CoA), EC 1.1.1.n12, 4.2.1.119
   NAD + (R)-3-hydroxy-cis-hexadec-9-enoyl-CoA → H+ + NADH + 3-oxo-cis-hexadec-9-enoyl-CoA  (peroxisome)
   Genes: KQC42621.1
   Note: Reaction included by getModelFromHomology

249. 2-enoyl-CoA hydratase (3-hydroxy-cis-tetradec-7-enoyl-CoA), EC 1.1.1.n12, 4.2.1.119
   H2O + trans-2,cis-7-tetradecadienoyl-CoA → (R)-3-hydroxy-cis-tetradec-7-enoyl-CoA  (peroxisome)
   Genes: KQC42621.1
   Note: Reaction included by getModelFromHomology

250. 3-hydroxyacyl-CoA dehydrogenase (3-oxo-cis-tetradec-7-enoyl-CoA), EC 1.1.1.n12, 4.2.1.119
   NAD + (R)-3-hydroxy-cis-tetradec-7-enoyl-CoA → H+ + NADH + 3-oxo-cis-tetradec-7-enoyl-CoA  (peroxisome)
   Genes: KQC42621.1
   Note: Reaction included by getModelFromHomology

251. 2-enoyl-CoA hydratase (3-hydroxy-cis-dodec-5-enoyl-CoA), EC 1.1.1.n12, 4.2.1.119
   H2O + trans-2,cis-5-dodecadienoyl-CoA → (R)-3-hydroxy-cis-dodec-5-enoyl-CoA  (peroxisome)
   Genes: KQC42621.1
   Note: Reaction included by getModelFromHomology

252. 3-hydroxyacyl-CoA dehydrogenase (3-oxo-cis-dodec-5-enoyl-CoA), EC 1.1.1.n12, 4.2.1.119
   NAD + (R)-3-hydroxy-cis-dodec-5-enoyl-CoA → H+ + NADH + 3-oxo-cis-dodec-5-enoyl-CoA  (peroxisome)
   Genes: KQC42621.1
   Note: Reaction included by getModelFromHomology

253. 2-enoyl-CoA hydratase (3-hydroxy-cis-octadec-9-enoyl-CoA), EC 1.1.1.n12, 4.2.1.119
   H2O + trans-2,cis-9-octadecadienoyl-CoA → (R)-3-hydroxy-cis-octadec-9-enoyl-CoA  (peroxisome)
   Genes: KQC42621.1
   Note: Reaction included by getModelFromHomology

254. 3-hydroxyacyl-CoA dehydrogenase (3-oxo-cis-octadec-9-enoyl-CoA), EC 1.1.1.n12, 4.2.1.119
   NAD + (R)-3-hydroxy-cis-octadec-9-enoyl-CoA → H+ + NADH + 3-oxo-cis-octadec-9-enoyl-CoA  (peroxisome)
   Genes: KQC42621.1
   Note: Reaction included by getModelFromHomology

255. 2-enoyl-CoA hydratase (3-hydroxy-cis-hexadec-7-enoyl-CoA), EC 1.1.1.n12, 4.2.1.119
   H2O + trans-2,cis-7-hexadecadienoyl-CoA → (R)-3-hydroxy-cis-hexadec-7-enoyl-CoA  (peroxisome)
   Genes: KQC42621.1
   Note: Reaction included by getModelFromHomology

256. 3-hydroxyacyl-CoA dehydrogenase (3-oxo-cis-hexadec-7-enoyl-CoA), EC 1.1.1.n12, 4.2.1.119
   NAD + (R)-3-hydroxy-cis-hexadec-7-enoyl-CoA → H+ + NADH + 3-oxo-cis-hexadec-7-enoyl-CoA  (peroxisome)
   Genes: KQC42621.1
   Note: Reaction included by getModelFromHomology

257. 2-enoyl-CoA hydratase (3-hydroxy-cis-tetradec-5-enoyl-CoA), EC 1.1.1.n12, 4.2.1.119
   H2O + trans-2,cis-5-tetradecadienoyl-CoA → (R)-3-hydroxy-cis-tetradec-5-enoyl-CoA  (peroxisome)
   Genes: KQC42621.1
   Note: Reaction included by getModelFromHomology

258. 3-hydroxyacyl-CoA dehydrogenase (3-oxo-cis-tetradec-5-enoyl-CoA), EC 1.1.1.n12, 4.2.1.119
   NAD + (R)-3-hydroxy-cis-tetradec-5-enoyl-CoA → H+ + NADH + 3-oxo-cis-tetradec-5-enoyl-CoA  (peroxisome)
   Genes: KQC42621.1
   Note: Reaction included by getModelFromHomology

259. delta(3,5)-delta(2,4)-dienoyl-CoA isomerase (trans-3,cis-5-dodecadienoyl-CoA), EC 5.3.3.-
   trans-3,cis-5-dodecadienoyl-CoA → trans-2,trans-4-dodecadienoyl-CoA  (peroxisome)
   Genes: KQC40980.1 or KQC42371.1
   Note: Reaction included by getModelFromHomology

260. delta(3,5)-delta(2,4)-dienoyl-CoA isomerase (trans-3,cis-5-tetradecadienoyl-CoA), EC 5.3.3.-
   trans-3,cis-5-tetradecadienoyl-CoA → trans-2,trans-4-tetradecadienoyl-CoA  (peroxisome)
   Genes: KQC40980.1 or KQC42371.1
   Note: Reaction included by getModelFromHomology

261. PI 3,5-P2 phosphatase (1-16:0, 2-16:1), vacuolar membrane, EC 3.1.3.-
   H2O + 1-phosphatidyl-1D-myo-inositol 3,5-bisphosphate (1-16:0, 2-16:1) → phosphate + 1-phosphatidyl-1D-myo-inositol 3-phosphate (1-16:0, 2-16:1)  (vacuolar membrane)
   Genes: KQC42461.1 and KQC41635.1
   Note: Reaction included by getModelFromHomology

262. 1-phosphatidyl-1D-myo-inositol 3-phosphate (1-16:0, 2-16:1) transport, vacuolar membrane-ER membrane
   1-phosphatidyl-1D-myo-inositol 3-phosphate (1-16:0, 2-16:1) [vacuolar membrane] ⇌ 1-phosphatidyl-1D-myo-inositol 3-phosphate (1-16:0, 2-16:1) [endoplasmic reticulum membrane]
   Note: Modeling reaction required for growth, gene unknown

263. 1-phosphatidyl-1D-myo-inositol 3-phosphate (1-16:0, 2-16:1) transport, vacuolar membrane-Golgi membrane
   1-phosphatidyl-1D-myo-inositol 3-phosphate (1-16:0, 2-16:1) [vacuolar membrane] ⇌ 1-phosphatidyl-1D-myo-inositol 3-phosphate (1-16:0, 2-16:1) [Golgi membrane]
   Note: Modeling reaction required for growth, gene unknown

264. PI 3,5-P2 phosphatase (1-16:1, 2-16:1), vacuolar membrane, EC 3.1.3.-
   H2O + 1-phosphatidyl-1D-myo-inositol 3,5-bisphosphate (1-16:1, 2-16:1) → phosphate + 1-phosphatidyl-1D-myo-inositol 3-phosphate (1-16:1, 2-16:1)  (vacuolar membrane)
   Genes: KQC42461.1 and KQC41635.1
   Note: Reaction included by getModelFromHomology

265. 1-phosphatidyl-1D-myo-inositol 3-phosphate (1-16:1, 2-16:1) transport, vacuolar membrane-ER membrane
   1-phosphatidyl-1D-myo-inositol 3-phosphate (1-16:1, 2-16:1) [vacuolar membrane] ⇌ 1-phosphatidyl-1D-myo-inositol 3-phosphate (1-16:1, 2-16:1) [endoplasmic reticulum membrane]
   Note: Modeling reaction required for growth, gene unknown

266. 1-phosphatidyl-1D-myo-inositol 3-phosphate (1-16:1, 2-16:1) transport, vacuolar membrane-Golgi membrane
   1-phosphatidyl-1D-myo-inositol 3-phosphate (1-16:1, 2-16:1) [vacuolar membrane] ⇌ 1-phosphatidyl-1D-myo-inositol 3-phosphate (1-16:1, 2-16:1) [Golgi membrane]
   Note: Modeling reaction required for growth, gene unknown

267. PI 3,5-P2 phosphatase (1-18:0, 2-16:1), vacuolar membrane, EC 3.1.3.-
   H2O + 1-phosphatidyl-1D-myo-inositol 3,5-bisphosphate (1-18:0, 2-16:1) → phosphate + 1-phosphatidyl-1D-myo-inositol 3-phosphate (1-18:0, 2-16:1)  (vacuolar membrane)
   Genes: KQC42461.1 and KQC41635.1
   Note: Reaction included by getModelFromHomology

268. 1-phosphatidyl-1D-myo-inositol 3-phosphate (1-18:0, 2-16:1) transport, vacuolar membrane-ER membrane
   1-phosphatidyl-1D-myo-inositol 3-phosphate (1-18:0, 2-16:1) [vacuolar membrane] ⇌ 1-phosphatidyl-1D-myo-inositol 3-phosphate (1-18:0, 2-16:1) [endoplasmic reticulum membrane]
   Note: Modeling reaction required for growth, gene unknown

269. 1-phosphatidyl-1D-myo-inositol 3-phosphate (1-18:0, 2-16:1) transport, vacuolar membrane-Golgi membrane
   1-phosphatidyl-1D-myo-inositol 3-phosphate (1-18:0, 2-16:1) [vacuolar membrane] ⇌ 1-phosphatidyl-1D-myo-inositol 3-phosphate (1-18:0, 2-16:1) [Golgi membrane]
   Note: Modeling reaction required for growth, gene unknown

270. PI 3,5-P2 phosphatase (1-18:1, 2-16:1), vacuolar membrane, EC 3.1.3.-
   H2O + 1-phosphatidyl-1D-myo-inositol 3,5-bisphosphate (1-18:1, 2-16:1) → phosphate + 1-phosphatidyl-1D-myo-inositol 3-phosphate (1-18:1, 2-16:1)  (vacuolar membrane)
   Genes: KQC42461.1 and KQC41635.1
   Note: Reaction included by getModelFromHomology

271. 1-phosphatidyl-1D-myo-inositol 3-phosphate (1-18:1, 2-16:1) transport, vacuolar membrane-ER membrane
   1-phosphatidyl-1D-myo-inositol 3-phosphate (1-18:1, 2-16:1) [vacuolar membrane] ⇌ 1-phosphatidyl-1D-myo-inositol 3-phosphate (1-18:1, 2-16:1) [endoplasmic reticulum membrane]
   Note: Modeling reaction required for growth, gene unknown

272. 1-phosphatidyl-1D-myo-inositol 3-phosphate (1-18:1, 2-16:1) transport, vacuolar membrane-Golgi membrane
   1-phosphatidyl-1D-myo-inositol 3-phosphate (1-18:1, 2-16:1) [vacuolar membrane] ⇌ 1-phosphatidyl-1D-myo-inositol 3-phosphate (1-18:1, 2-16:1) [Golgi membrane]
   Note: Modeling reaction required for growth, gene unknown

273. PI 3,5-P2 phosphatase (1-16:0, 2-18:1), vacuolar membrane, EC 3.1.3.-
   H2O + 1-phosphatidyl-1D-myo-inositol 3,5-bisphosphate (1-16:0, 2-18:1) → phosphate + 1-phosphatidyl-1D-myo-inositol 3-phosphate (1-16:0, 2-18:1)  (vacuolar membrane)
   Genes: KQC42461.1 and KQC41635.1
   Note: Reaction included by getModelFromHomology

274. 1-phosphatidyl-1D-myo-inositol 3-phosphate (1-16:0, 2-18:1) transport, vacuolar membrane-ER membrane
   1-phosphatidyl-1D-myo-inositol 3-phosphate (1-16:0, 2-18:1) [vacuolar membrane] ⇌ 1-phosphatidyl-1D-myo-inositol 3-phosphate (1-16:0, 2-18:1) [endoplasmic reticulum membrane]
   Note: Modeling reaction required for growth, gene unknown